One subsystem of filtered-Reactions.tbl (DriesClose/Validation-PaRMMoSaHN), a genome-scale metabolic model of an organism or community that the file does not name: 14 reactions and 13 genes.

- Phosphate + Adenosine <=> Adenine + Ribose 1-phosphate in the cytosol. Adenosine:phosphate alpha-D-ribosyltransferase (EC 2.4.2.1), encoded by OCPOBL_14015 or OCPOBL_15865. KEGG R01561; MetaNetX MNXR103343.
- Phosphate + Deoxyadenosine <=> Adenine + deoxyribose-1-phosphate in the cytosol. Deoxyadenosine:orthophosphate ribosyltransferase (EC 2.4.2.1), encoded by OCPOBL_14015 or OCPOBL_15865. KEGG R02557; MetaNetX MNXR103344.
- Phosphate + Deoxyguanosine <=> Guanine + deoxyribose-1-phosphate in the cytosol. Deoxyguanosine:orthophosphate ribosyltransferase (EC 2.4.2.1), encoded by OCPOBL_14015 or OCPOBL_15865. KEGG R01969; MetaNetX MNXR103346.
- H+ + H2O + Guanine => NH3 + XAN in the cytosol. Guanine aminohydrolase (EC 3.5.4.3), encoded by OCPOBL_03405. KEGG R01676; MetaNetX MNXR100464.
- H2O + NAD + HYXN <=> H+ + NADH + XAN in the cytosol. hypoxanthine:NAD+ oxidoreductase (EC 1.17.1.4, 1.1.1.204), encoded by (OCPOBL_03410 or OCPOBL_11555 or OCPOBL_23970 or OCPOBL_26875 or OCPOBL_28685) and OCPOBL_03415 and (OCPOBL_03420 or OCPOBL_11565 or OCPOBL_16630 or OCPOBL_26880). KEGG R01768; MetaNetX MNXR100747.
- H2O + NAD + XAN <=> H+ + NADH + Urate in the cytosol. xanthine:NAD+ oxidoreductase (EC 1.17.1.4, 1.1.1.204), encoded by (OCPOBL_03410 or OCPOBL_11555 or OCPOBL_23970 or OCPOBL_26875 or OCPOBL_28685) and OCPOBL_03415 and OCPOBL_16630. KEGG R02103; MetaNetX MNXR105225.
- Phosphate + Guanosine <=> Ribose 1-phosphate + Guanine in the cytosol. guanosine:phosphate alpha-D-ribosyltransferase (EC 2.4.2.1), encoded by OCPOBL_14015 or OCPOBL_15865. KEGG R02147; MetaNetX MNXR103345.
- Phosphate + Inosine <=> Ribose 1-phosphate + HYXN in the cytosol. inosine:phosphate alpha-D-ribosyltransferase (EC 2.4.2.1), encoded by OCPOBL_14015 or OCPOBL_15865. KEGG R01863; MetaNetX MNXR103347.
- Phosphate + Deoxyinosine <=> HYXN + deoxyribose-1-phosphate in the cytosol. Deoxyinosine:orthophosphate ribosyltransferase (EC 2.4.2.1), encoded by OCPOBL_14015 or OCPOBL_15865. KEGG R02748; MetaNetX MNXR103348.
- Phosphate + Deoxyuridine <=> Uracil + deoxyribose-1-phosphate in the cytosol. deoxyuridine:orthophosphate 2-deoxy-D-ribosyltransferase (EC 2.4.2.1), encoded by OCPOBL_14015 or OCPOBL_15865. KEGG R02484; MetaNetX MNXR97818.
- Phosphate + Nebularine <=> Ribose 1-phosphate + Purine in the cytosol. purine-nucleoside:phosphate ribosyltransferase (EC 2.4.2.1), encoded by OCPOBL_14015 or OCPOBL_15865. KEGG R08368; MetaNetX MNXR103350.
- Phosphate + N-Ribosylnicotinamide => H+ + Ribose 1-phosphate + Nicotinamide in the cytosol. N-Ribosylnicotinamide:orthophosphate ribosyltransferase (EC 2.4.2.1), encoded by OCPOBL_14015 or OCPOBL_15865. KEGG R02294; MetaNetX MNXR103048.
- Phosphate + Nicotinate D-ribonucleoside => H+ + Ribose 1-phosphate + Niacin in the cytosol. Nicotinate D-ribonucleoside:orthophosphate ribosyltransferase (EC 2.4.2.1), encoded by OCPOBL_14015 or OCPOBL_15865. KEGG R02295; MetaNetX MNXR102011.
- Phosphate + Xanthosine => Ribose 1-phosphate + XAN in the cytosol. Xanthosine:orthophosphate ribosyltransferase (EC 2.4.2.1), encoded by OCPOBL_14015 or OCPOBL_15865. KEGG R02297; MetaNetX MNXR103349.

Subsystem: guanosine nucleotides degradation III